One subsystem of Path2Models BMID000000142114, a genome-scale metabolic model of Mycoplasma gallisepticum (strain F): 5 reactions and 4 genes.
The model assigns no subsystems; reactions are grouped by the KEGG pathway of their KEGG reaction, so a group may be only a fragment of its pathway. Arrows are two-way because the pipeline did not curate directions.

1. Hydrogen selenide:NADP+ oxidoreductase, EC 1.8.1.2, 1.8.1.9
   2 H(+) + 3 H2O + 3 NADP(+) + hydrogen selenide <=> 5 H(+) + selenous acid + 3 NADPH  (intracellular)
   Genes: MGF_2748 or MGF_3674
   KEGG R03596

2. Selenomethionine:tRNAMet ligase (AMP-forming), EC 6.1.1.10
   diphosphate(3-) + AMP + Sem-tRNA(Met) <=> L-selenomethionine + ATP + tRNA(Met)  (intracellular)
   Genes: MGF_1132
   KEGG R04773

3. L-selenocysteine selenide-lyase (L-alanine-forming), EC 4.4.1.16
   H(+) + L-alanine zwitterion + an oxidized electron acceptor + hydrogen selenide <=> AH2 + L-selenocysteine zwitterion  (intracellular)
   Genes: MGF_4072
   KEGG R03599

4. Se-methyl-L-selenocysteine methaneselenol-lyase (deaminating; pyruvate-forming), EC 4.4.1.16
   H2O + Se-methyl-L-selenocysteine zwitterion <=> NH4(+) + pyruvate + methylselenol  (intracellular)
   Genes: MGF_4072
   KEGG R09366

5. methaneselenol:NADP+ oxidoreductase, EC 1.8.1.9
   2 H2O + 2 NADP(+) + methylselenol <=> 2 H(+) + Methylselenic acid + 2 NADPH  (intracellular)
   Genes: MGF_2748 or MGF_3674
   KEGG R09372

Genes: MGF_2748, MGF_3674, MGF_1132, MGF_4072

Subsystem: Selenocompound metabolism